Mismatch repair - Candidatus Karelsulcia muelleri SMDSEM
KEGG pathway sms03430
Organism: Candidatus Karelsulcia muelleri SMDSEM (Prokaryotes > Bacteria > Bacteroidota > Karelsulcia)
Derived from the reference map by orthology, which does not show that the pathway is active here.
Class: Genetic Information Processing > Replication and repair

Genes:
  mutS (SMDSEM_089): DNA mismatch repair protein MutS [K03555]
  mutL (SMDSEM_261): putative DNA mismatch repair protein MutL [K03572]
  SMDSEM_116: putative bifunctional DNA polymerase III, alpha subunit (DnaE)/DNA polymerase III, epsilon subunit (DnaQ) [K02337; EC 2.7.7.7]
  dnaN (SMDSEM_005): DNA polymerase III, beta subunit [K02338; EC 2.7.7.7]
  dnaX (SMDSEM_085): N terminal region of DNA polymerase III, gamma subunit [K02343; EC 2.7.7.7]
  holA (SMDSEM_270): putative DNA polymerase III, delta subunit [K02340; EC 2.7.7.7]
  holB (SMDSEM_023): putative DNA polymerase III, delta prime subunit [K02341; EC 2.7.7.7]
